Glycerophospholipid metabolism - Bradyrhizobium genosp. A
KEGG pathway bgea00564
Organism: Bradyrhizobium genosp. A (Prokaryotes > Bacteria > Alphaproteobacteria > Bradyrhizobium)
The steps and any description are KEGG's general ones. This genome's genes are matched to them by orthology.
Only part of this genome's gene assignments is listed here.
Class: Metabolism > Lipid metabolism

Phosphatidylcholine (PC) biosynthesis, PE => PC (module M00091, complete in this genome):
(1) Phosphatidylethanolamine => Phosphatidyl-N-methylethanolamine. S-Adenosyl-L-methionine + Phosphatidylethanolamine <=> S-Adenosyl-L-homocysteine + Phosphatidyl-N-methylethanolamine (R02056, EC 2.1.1.17). Catalysed by phosphatidylethanolamine/phosphatidyl-N-methylethanolamine N-methyltransferase: ACP2YP_08015, ACP2YP_21440.
(2) Phosphatidyl-N-methylethanolamine => Phosphatidyl-N-dimethylethanolamine. S-Adenosyl-L-methionine + Phosphatidyl-N-methylethanolamine <=> S-Adenosyl-L-homocysteine + Phosphatidyl-N-dimethylethanolamine (R03424, EC 2.1.1.71). Catalysed by phosphatidylethanolamine/phosphatidyl-N-methylethanolamine N-methyltransferase: ACP2YP_08015, ACP2YP_21440.
(3) Phosphatidyl-N-dimethylethanolamine => Phosphatidylcholine. S-Adenosyl-L-methionine + Phosphatidyl-N-dimethylethanolamine <=> S-Adenosyl-L-homocysteine + Phosphatidylcholine (R01320, EC 2.1.1.71). Catalysed by phosphatidylethanolamine/phosphatidyl-N-methylethanolamine N-methyltransferase: ACP2YP_08015, ACP2YP_21440.

Further reactions:
* sn-Glycero-3-phosphocholine => sn-Glycerol 3-phosphate + Choline. sn-Glycero-3-phosphocholine + H2O <=> Choline + sn-Glycerol 3-phosphate (R01030, EC 3.1.4.46). Catalysed by glycerophosphoryl diester phosphodiesterase: ACP2YP_21370.
* Ethanolamine <=> Acetaldehyde. Ethanolamine <=> Acetaldehyde + Ammonia (R00749, EC 4.3.1.7). Catalysed by ethanolamine ammonia-lyase large subunit: ACP2YP_13350; ethanolamine ammonia-lyase small subunit: eutC (ACP2YP_13360).
* sn-Glycero-3-phosphoethanolamine => Ethanolamine + sn-Glycerol 3-phosphate. sn-Glycero-3-phosphoethanolamine + H2O <=> Ethanolamine + sn-Glycerol 3-phosphate (R01470, EC 3.1.4.46). Catalysed by glycerophosphoryl diester phosphodiesterase: ACP2YP_21370.
* CDP-diacylglycerol => Phosphatidylglycerophosphate. CDP-diacylglycerol + sn-Glycerol 3-phosphate <=> CMP + Phosphatidylglycerophosphate (R01801, EC 2.7.8.5). Catalysed by CDP-diacylglycerol---glycerol-3-phosphate 3-phosphatidyltransferase: pgsA (ACP2YP_06465).
* CDP-diacylglycerol => Phosphatidylcholine. CDP-diacylglycerol + Choline <=> CMP + Phosphatidylcholine (R05794, EC 2.7.8.24). Catalysed by phosphatidylcholine synthase: pcsA (ACP2YP_20385).

Modules complete in this genome:
* Phosphatidylcholine (PC) biosynthesis, PE => PC (M00091)
